# Vitamin B6 metabolism - Halobacterium salinarum NRC-34001
KEGG pathway hanr00750
Organism: Halobacterium salinarum NRC-34001 (Prokaryotes > Archaea > Methanobacteriota > Halobacterium)
Genes are placed on KEGG's reference pathway by orthology. The organism may not use every step.
Class: Metabolism > Metabolism of cofactors and vitamins

Reactions
D-Ribose 5-phosphate + D-Glyceraldehyde 3-phosphate + L-Glutamine => Pyridoxal phosphate. D-Ribose 5-phosphate + D-Glyceraldehyde 3-phosphate + L-Glutamine <=> Pyridoxal phosphate + L-Glutamate + 3 H2O + Orthophosphate (R10089, EC 4.3.3.6). Catalysed by pyridoxal 5'-phosphate synthase pdxS subunit: pdxS (LJ422_07225); pyridoxal 5'-phosphate synthase pdxT subunit: pdxT (LJ422_10505).
O-Phospho-4-hydroxy-L-threonine => 4-Hydroxy-L-threonine. O-Phospho-4-hydroxy-L-threonine + H2O <=> 4-Hydroxy-L-threonine + Orthophosphate (R05086, EC 4.2.3.1). Catalysed by threonine synthase: LJ422_02260, LJ422_08470, thrC (LJ422_09825).

Modules complete in this genome
Pyridoxal phosphate biosynthesis, R5P + glyceraldehyde-3P + glutamine => pyridoxal-P (M00916)
